One subsystem of Path2Models BMID000000141141, a genome-scale metabolic model of Agrobacterium radiobacter (strain K84 / ATCC BAA-868): 2 reactions and 1 gene.
The model assigns no subsystems; reactions are grouped by the KEGG pathway of their KEGG reaction, so a group may be only a fragment of its pathway. Arrows are two-way because the pipeline did not curate directions.

reaction | equation | compartment | EC | gene rule | PMID
R06884 | H2O + 2,2-bis(4-hydroxyphenyl)-1-propanol + NAD(+) <=> H(+) + NADH(2-) + bisphenol A + dioxygen | intracellular | 1.14.13.- | Arad_7701 | -
R06890 | H2O + NADP(+) + 4-(1-hydroxyethyl)phenol <=> H(+) + dioxygen + NADPH + 4-ethylphenol | intracellular | 1.14.13.- | Arad_7701 | -

Subsystem: Bisphenol degradation